bin5.mdl (vicru93/Community-scale-metabolic-modelling-in-AD): Alanine, aspartate and glutamate metabolism
Organism: an organism or community that the file does not name
9 reactions and 12 genes.
The model file names no subsystems; reactions are grouped by the subsystem or pathway that their identifiers have in BiGG, VMH, KEGG or MetaCyc, so a group may be only a fragment of its pathway.

1. L-Alanine:NAD+ oxidoreductase (deaminating) (rxn00278_c0), EC 1.4.1.1
   H2O + NAD + L-Alanine ⇌ NADH + NH3 + Pyruvate + H+  (cytosol)
   Genes: bin5.fa_assembly.RAST.CDS.545_mRNA and bin5.fa_assembly.RAST.CDS.545 and bin5.fa_assembly.RAST.CDS.541 and bin5.fa_assembly.RAST.CDS.541_mRNA

2. (S)-1-pyrroline-5-carboxylate:NADP+ oxidoreductase (rxn00504_c0), EC 1.5.1.12
   2 H2O + NADP + 1-Pyrroline-5-carboxylate ⇌ NADPH + L-Glutamate + H+  (cytosol)
   Genes: bin5.fa_assembly.RAST.CDS.188

3. L-glutamine:D-fructose-6-phosphate isomerase (deaminating) (rxn00555_c0), EC 2.6.1.16
   L-Glutamine + D-fructose-6-phosphate ⇌ L-Glutamate + D-Glucosamine phosphate  (cytosol)
   Genes: bin5.fa_assembly.RAST.CDS.1141_mRNA and bin5.fa_assembly.RAST.CDS.1141

4. L-Glutamate:ammonia ligase (ADP-forming) (rxn00187_c0), EC 6.3.1.2
   ATP + NH3 + L-Glutamate → ADP + Phosphate + L-Glutamine + H+  (cytosol)
   Genes: bin5.fa_assembly.RAST.CDS.583_mRNA and bin5.fa_assembly.RAST.CDS.583

5. L-Glutamate:NADP+ oxidoreductase (deaminating) (rxn00184_c0), EC 1.4.1.3, 1.4.1.4
   H2O + NADP + L-Glutamate ⇌ NADPH + NH3 + 2-Oxoglutarate + H+  (cytosol)
   Genes: bin5.fa_assembly.RAST.CDS.195 and bin5.fa_assembly.RAST.CDS.195_mRNA

6. L-Aspartate:2-oxoglutarate aminotransferase (rxn00260_c0), EC 2.6.1.1
   2-Oxoglutarate + L-Aspartate ⇌ L-Glutamate + Oxaloacetate  (cytosol)
   Genes: bin5.fa_assembly.RAST.CDS.556 or bin5.fa_assembly.RAST.CDS.556

7. L-Aspartate:ammonia ligase (AMP-forming) (rxn00340_c0), EC 6.3.5.4, 6.3.1.1
   ATP + NH3 + L-Aspartate → PPi + AMP + 2 H+ + L-Asparagine  (cytosol)

8. L-Citrulline:L-aspartate ligase (AMP-forming) (rxn01434_c0), EC 6.3.4.5
   ATP + L-Aspartate + Citrulline → PPi + AMP + 2 H+ + L-Argininosuccinate  (cytosol)

9. 2-(Nomega-L-arginino)succinate arginine-lyase (fumarate-forming) (rxn00802_c0), EC 4.3.2.1
   L-Argininosuccinate → L-Arginine + Fumarate  (cytosol)